Pentose phosphate pathway in Carnobacterium maltaromaticum
Subsystem of Carnobacterium_maltaromaticum_A40_bc84_testmultiplegenomes (TheMEMOLab/SalmonMicrobialGenomeAtlas_SMGA), a genome-scale metabolic model of Carnobacterium maltaromaticum. It holds 13 reactions and 20 genes.
The model file names no subsystems; reactions are grouped by the subsystem or pathway that their identifiers have in BiGG, VMH, KEGG or MetaCyc, so a group may be only a fragment of its pathway.

- ATP + D-Ribose → ADP + H+ + Alpha-D-Ribose 5-phosphate in the cytosol. ATP D ribose 5 phosphotransferase (EC 2.7.1.15), encoded by Carnobacterium_maltaromaticum_A40_bc84__testmultiplegenomes.RAST.CDS.3240.
- ATP + Alpha-D-Ribose 5-phosphate ⇌ H+ + AMP + 5-Phospho-alpha-D-ribose 1-diphosphate in the cytosol. ATP D ribose 5 phosphate diphosphotransferase (EC 2.7.6.1), encoded by Carnobacterium_maltaromaticum_A40_bc84__testmultiplegenomes.RAST.CDS.208 or Carnobacterium_maltaromaticum_A40_bc84__testmultiplegenomes.RAST.CDS.546.
- Alpha-D-Ribose 5-phosphate ⇌ D-Ribulose 5-phosphate in the cytosol. D ribose 5 phosphate aldose ketose isomerase (EC 5.3.1.6), encoded by Carnobacterium_maltaromaticum_A40_bc84__testmultiplegenomes.RAST.CDS.696.
- D-Ribulose 5-phosphate ⇌ D-Xylulose 5-phosphate in the cytosol. D Ribulose 5 phosphate 3 epimerase (EC 5.1.3.1), encoded by Carnobacterium_maltaromaticum_A40_bc84__testmultiplegenomes.RAST.CDS.1688.
- Glyceraldehyde 3-phosphate + Sedoheptulose 7-phosphate ⇌ Alpha-D-Ribose 5-phosphate + D-Xylulose 5-phosphate in the cytosol. Sedoheptulose 7 phosphate D glyceraldehyde 3 phosphate glycolaldehyde transferase (EC 2.2.1.1), encoded by Carnobacterium_maltaromaticum_A40_bc84__testmultiplegenomes.RAST.CDS.2221 or Carnobacterium_maltaromaticum_A40_bc84__testmultiplegenomes.RAST.CDS.2220.
- Alpha-D-Ribose 1-phosphate ⇌ Alpha-D-Ribose 5-phosphate in the cytosol. D Ribose 1 5 phosphomutase (EC 5.4.2.2, 5.4.2.7), encoded by Carnobacterium_maltaromaticum_A40_bc84__testmultiplegenomes.RAST.CDS.1751 or Carnobacterium_maltaromaticum_A40_bc84__testmultiplegenomes.RAST.CDS.3146.
- ATP + D-Gluconate → ADP + H+ + 6-Phospho-D-gluconate in the cytosol. ATP D Gluconate 6 phosphotransferase (EC 2.7.1.12), encoded by Carnobacterium_maltaromaticum_A40_bc84__testmultiplegenomes.RAST.CDS.687.
- NADP+ + 6-Phospho-D-gluconate → CO2 + NADPH + D-Ribulose 5-phosphate in the cytosol. 6 phospho D gluconate NADP plus 2 oxidoreductase decarboxylating (EC 1.1.1.351, 1.1.1.44), encoded by (Carnobacterium_maltaromaticum_A40_bc84__testmultiplegenomes.RAST.CDS.685 or Carnobacterium_maltaromaticum_A40_bc84__testmultiplegenomes.RAST.CDS.2429 or Carnobacterium_maltaromaticum_A40_bc84__testmultiplegenomes.RAST.CDS.686) or (Carnobacterium_maltaromaticum_A40_bc84__testmultiplegenomes.RAST.CDS.2429 or Carnobacterium_maltaromaticum_A40_bc84__testmultiplegenomes.RAST.CDS.686 or Carnobacterium_maltaromaticum_A40_bc84__testmultiplegenomes.RAST.CDS.685).
- H2O + 6-phospho-D-glucono-1,5-lactone → H+ + 6-Phospho-D-gluconate in the cytosol. 6 Phospho D glucono 1 5 lactone lactonohydrolase (EC 3.1.1.31), encoded by Carnobacterium_maltaromaticum_A40_bc84__testmultiplegenomes.RAST.CDS.909 or Carnobacterium_maltaromaticum_A40_bc84__testmultiplegenomes.RAST.CDS.907 or Carnobacterium_maltaromaticum_A40_bc84__testmultiplegenomes.RAST.CDS.908.
- 2-Deoxy-D-ribose 1-phosphate ⇌ 2-Deoxy-D-ribose 5-phosphate in the cytosol. 2 deoxy D ribose 1 phosphate 1 5 phosphomutase (EC 5.4.2.7), encoded by Carnobacterium_maltaromaticum_A40_bc84__testmultiplegenomes.RAST.CDS.1751 or Carnobacterium_maltaromaticum_A40_bc84__testmultiplegenomes.RAST.CDS.3146.
- 2-Deoxy-D-ribose 5-phosphate ⇌ Acetaldehyde + Glyceraldehyde 3-phosphate in the cytosol. 2 deoxy D ribose 5 phosphate acetaldehyde lyase D glyceraldehyde 3 phosphate forming (EC 4.1.2.4), encoded by Carnobacterium_maltaromaticum_A40_bc84__testmultiplegenomes.RAST.CDS.3156 or Carnobacterium_maltaromaticum_A40_bc84__testmultiplegenomes.RAST.CDS.2064 or Carnobacterium_maltaromaticum_A40_bc84__testmultiplegenomes.RAST.CDS.4290.
- Glyceraldehyde 3-phosphate + Sedoheptulose 7-phosphate ⇌ D-Fructose 6-phosphate + D-Erythrose 4-phosphate in the cytosol. sedoheptulose 7 phosphate D glyceraldehyde 3 phosphate glyceronetransferase (EC 2.2.1.2), encoded by Carnobacterium_maltaromaticum_A40_bc84__testmultiplegenomes.RAST.CDS.284.
- ADP + H+ + 2-Deoxy-D-ribose 5-phosphate ⇌ ATP + Deoxyribose in the cytosol. R02750 (EC 2.7.1.15), encoded by Carnobacterium_maltaromaticum_A40_bc84__testmultiplegenomes.RAST.CDS.3240.

Genes: Carnobacterium_maltaromaticum_A40_bc84__testmultiplegenomes.RAST.CDS.208, Carnobacterium_maltaromaticum_A40_bc84__testmultiplegenomes.RAST.CDS.546, Carnobacterium_maltaromaticum_A40_bc84__testmultiplegenomes.RAST.CDS.3240, Carnobacterium_maltaromaticum_A40_bc84__testmultiplegenomes.RAST.CDS.696, Carnobacterium_maltaromaticum_A40_bc84__testmultiplegenomes.RAST.CDS.1751, Carnobacterium_maltaromaticum_A40_bc84__testmultiplegenomes.RAST.CDS.3146, Carnobacterium_maltaromaticum_A40_bc84__testmultiplegenomes.RAST.CDS.3156, Carnobacterium_maltaromaticum_A40_bc84__testmultiplegenomes.RAST.CDS.2064, Carnobacterium_maltaromaticum_A40_bc84__testmultiplegenomes.RAST.CDS.4290, Carnobacterium_maltaromaticum_A40_bc84__testmultiplegenomes.RAST.CDS.685, Carnobacterium_maltaromaticum_A40_bc84__testmultiplegenomes.RAST.CDS.2429, Carnobacterium_maltaromaticum_A40_bc84__testmultiplegenomes.RAST.CDS.686, Carnobacterium_maltaromaticum_A40_bc84__testmultiplegenomes.RAST.CDS.1688, Carnobacterium_maltaromaticum_A40_bc84__testmultiplegenomes.RAST.CDS.2221, Carnobacterium_maltaromaticum_A40_bc84__testmultiplegenomes.RAST.CDS.2220, Carnobacterium_maltaromaticum_A40_bc84__testmultiplegenomes.RAST.CDS.687, Carnobacterium_maltaromaticum_A40_bc84__testmultiplegenomes.RAST.CDS.284, Carnobacterium_maltaromaticum_A40_bc84__testmultiplegenomes.RAST.CDS.909, Carnobacterium_maltaromaticum_A40_bc84__testmultiplegenomes.RAST.CDS.907, Carnobacterium_maltaromaticum_A40_bc84__testmultiplegenomes.RAST.CDS.908